Tyrosine metabolism - Eubacterium siraeum 70/3
KEGG pathway esu00350
Organism: Eubacterium siraeum 70/3 (Prokaryotes > Bacteria > Clostridia > unclassified Oscillospiraceae)
Genes are placed on KEGG's reference pathway by orthology. The organism may not use every step.
Class: Metabolism > Amino acid metabolism

Reactions
- L-Tyrosine <=> 3-(4-Hydroxyphenyl)pyruvate. L-Tyrosine + 2-Oxoglutarate <=> 3-(4-Hydroxyphenyl)pyruvate + L-Glutamate (R00734, EC 2.6.1.9). Catalysed by histidinol-phosphate aminotransferase: EUS_07980.
- 3,4-Dihydroxyphenylethyleneglycol <=> 3,4-Dihydroxymandelaldehyde. 3,4-Dihydroxyphenylethyleneglycol + NAD+ <=> 3,4-Dihydroxymandelaldehyde + NADH + H+ (R04880, EC 1.1.1.1). Catalysed by acetaldehyde dehydrogenase / alcohol dehydrogenase: EUS_24510.
